Glycolysis / Gluconeogenesis in Buchnera aphidicola BCc
Subsystem of KBase model GCF_000090965.1, a genome-scale metabolic model of Buchnera aphidicola BCc. It holds 13 reactions and 11 genes.
The model file names no subsystems; reactions are grouped by the subsystem or pathway that their identifiers have in BiGG, VMH, KEGG or MetaCyc, so a group may be only a fragment of its pathway.

1. ATP:pyruvate 2-O-phosphotransferase, EC 2.7.1.40
   ATP + Pyruvate <=> ADP + Phosphoenolpyruvate + H+  (cytosol)
   Genes: BCC_RS01035

2. 2-phospho-D-glycerate hydro-lyase (phosphoenolpyruvate-forming), EC 4.2.1.11
   2-Phospho-D-glycerate <=> H2O + Phosphoenolpyruvate  (cytosol)
   Genes: BCC_RS01355

3. ITP:oxaloacetate carboxy-lyase (adding ITP; phosphoenolpyruvate-forming), EC 4.1.1.32
   CO2 + Phosphoenolpyruvate + IDP => Oxaloacetate + ITP  (cytosol)

4. D-Glyceraldehyde-3-phosphate:NAD+ oxidoreductase(phosphorylating), EC 1.2.1.12, 1.2.1.59
   NAD + Phosphate + Glyceraldehyde3-phosphate <=> NADH + H+ + 1,3-Bisphospho-D-glycerate  (cytosol)
   Genes: BCC_RS00950

5. ATP:3-phospho-D-glycerate 1-phosphotransferase, EC 2.7.2.3
   ATP + 3-Phosphoglycerate <=> ADP + 1,3-Bisphospho-D-glycerate  (cytosol)
   Genes: BCC_RS01425

6. D-glyceraldehyde-3-phosphate aldose-ketose-isomerase, EC 5.3.1.1
   Glyceraldehyde3-phosphate <=> Glycerone-phosphate  (cytosol)
   Genes: BCC_RS00985

7. acetyl-CoA:enzyme N6-(dihydrolipoyl)lysine S-acetyltransferase, EC 2.3.1.12
   Acetyl-CoA + Dihydrolipoamide <=> CoA + S-Acetyldihydrolipoamide  (cytosol)
   Genes: BCC_RS00705

8. 2-(alpha-Hydroxyethyl)thiamine diphosphate:lipoamide, EC 1.2.4.1
   Lipoamide + 2-Hydroxyethyl-ThPP <=> TPP + S-Acetyldihydrolipoamide  (cytosol)
   Genes: BCC_RS00700

9. pyruvate:thiamin diphosphate acetaldehydetransferase (decarboxylating), EC 1.2.4.1, 2.2.1.6, 4.1.1.1
   Pyruvate + TPP + H+ => CO2 + 2-Hydroxyethyl-ThPP  (cytosol)
   Genes: (BCC_RS00735 and BCC_RS00740) or BCC_RS00700

10. 2-Phospho-D-glycerate 2,3-phosphomutase, EC 5.4.2.1, 5.4.2.11, 5.4.2.12
   2-Phospho-D-glycerate <=> 3-Phosphoglycerate  (cytosol)
   Genes: BCC_RS00975

11. alpha-D-Glucose 6-phosphate ketol-isomerase, EC 5.1.3.15, 5.3.1.9
   D-glucose-6-phosphate <=> beta-D-Glucose 6-phosphate  (cytosol)
   Genes: BCC_RS01895

12. beta-D-Glucose 6-phosphate ketol-isomerase, EC 5.3.1.9
   beta-D-Glucose 6-phosphate <=> D-fructose-6-phosphate  (cytosol)
   Genes: BCC_RS01895

13. alpha-D-Glucose 1-phosphate 1,6-phosphomutase, EC 5.4.2.2, 5.4.2.5
   D-glucose-6-phosphate => Glucose-1-phosphate  (cytosol)

Genes: BCC_RS00700, BCC_RS01035, BCC_RS00950, BCC_RS01895, BCC_RS00985, BCC_RS00705, BCC_RS01425, BCC_RS00975, BCC_RS00735, BCC_RS00740, BCC_RS01355